Riboflavin metabolism in Ruminococcus sp. SR1/5
Subsystem of Path2Models BMID000000142583, a genome-scale metabolic model of Ruminococcus sp. SR1/5. It holds 9 reactions and 5 genes.
The model assigns no subsystems; reactions are grouped by the KEGG pathway of their KEGG reaction, so a group may be only a fragment of its pathway. Arrows are two-way because the pipeline did not curate directions.

- H(+) + ATP + flavin mononucleotide <=> diphosphate(3-) + FAD in the intracellular. ATP:FMN adenylyltransferase (EC 2.7.7.2), encoded by CK1_18830.
- 3 H2O + GTP <=> 2 H(+) + diphosphate(3-) + formate + 2,5-diamino-4-hydroxy-6-(5-phosphonatoribosylamino)pyrimidine(3-) in the intracellular. GTP 7,8-8,9-dihydrolase (diphosphate-forming) (EC 3.5.4.25), encoded by CK1_04890.
- H(+) + H2O + 2,5-diamino-4-hydroxy-6-(5-phosphonatoribosylamino)pyrimidine(3-) <=> NH4(+) + 5-amino-6-(5-phospho-D-ribosylamino)uracil in the intracellular. 2,5-Diamino-6-hydroxy-4-(5-phosphoribosylamino)-pyrimidine 2-aminohydrolase (EC 3.5.4.26), encoded by CK1_04860.
- H(+) + 5-amino-6-(5-phospho-D-ribosylamino)uracil + NADPH <=> 5-amino-6-(5-phospho-D-ribitylamino)uracil + NADP(+) in the intracellular. 5-amino-6-(5-phosphoribitylamino)uracil:NADP+ 1'-oxidoreductase (EC 1.1.1.193), encoded by CK1_04860.
- H(+) + 1-deoxy-L-glycero-tetrulose 4-phosphate + formate <=> D-ribulose 5-phosphate(2-) in the intracellular. D-ribulose 5-phosphate formate-lyase (L-3,4-dihydroxybutan-2-one 4-phosphate-forming) (EC 4.1.99.12), encoded by CK1_04890.
- H(+) + flavin mononucleotide + ADP <=> riboflavin + ATP in the intracellular. ATP:riboflavin 5'-phosphotransferase (EC 2.7.1.26), encoded by CK1_18830.
- H(+) + riboflavin + 5-amino-6-(D-ribitylamino)uracil <=> H(+) + 2 6,7-dimethyl-8-(1-D-ribityl)lumazine in the intracellular. 6,7-Dimethyl-8-(1-D-ribityl)lumazine:6,7-dimethyl-8-(1-D-ribityl)lumazine 2,3-butanediyltransferase (EC 2.5.1.9), encoded by CK1_04880.
- H(+) + 6,7-dimethyl-8-(1-D-ribityl)lumazine + 2 H2O + phosphate <=> H(+) + 1-deoxy-L-glycero-tetrulose 4-phosphate + 5-amino-6-(D-ribitylamino)uracil in the intracellular. 5-amino-6-(D-ribitylamino)uracil butanedionetransferase (EC 2.5.1.78, 2.5.1.9), encoded by CK1_04900.
- H(+) + CDP + flavin mononucleotide <=> riboflavin + CTP(3-) in the intracellular. CTP:riboflavin 5'-phosphotransferase (EC 2.7.1.161), encoded by CK1_18830.

Genes: CK1_04890, CK1_18830, CK1_04860, CK1_04900, CK1_04880